Streptomycin biosynthesis in Providencia alcalifaciens
Subsystem of 126385.6 (emmamglass/ProbioticsAndWomensHealth), a genome-scale metabolic model of Providencia alcalifaciens. It holds 5 reactions and 13 genes.
The model file names no subsystems; reactions are grouped by the subsystem or pathway that their identifiers have in BiGG, VMH, KEGG or MetaCyc, so a group may be only a fragment of its pathway.
Identifiers like pala:CO695_05065 are KEGG genes, often of other species, which seem to stand in for this genome's matching genes.

1. Dttp:Alpha-D-Glucose-1-Phosphate Thymidylyltransferase, EC 2.7.7.24
   Glucose-1-phosphate + TTP ⇌ PPi + dTDPglucose  (cytosol)
   Genes: pala:CO695_05065 or pala:CO695_05740

2. Dtdp-Glucose 4,6-Dehydratase, EC 4.2.1.46
   dTDPglucose → dTDP-4-oxo-6-deoxy-D-glucose + H2O  (cytosol)
   Genes: hma:rrnAC2178 or pala:CO695_05735

3. dTDP-4-dehydro-6-deoxy-D-glucose 3,5-epimerase, EC 5.1.3.13
   dTDP-4-oxo-6-deoxy-D-glucose ⇌ dTDP-4-oxo-L-rhamnose  (cytosol)
   Genes: lib:E4T55_12895

4. Hexokinase, EC 2.7.1.1, 2.7.1.2
   D-Glucose + ATP ⇌ D-glucose-6-phosphate + ADP + H+  (cytosol)
   Genes: pspu:NA29_22435 or plw:D5F53_09795 or gym:GYMC10_4090 or pmo:Pmob_0855 or myl:C3E77_01360 or caba:SBC2_11180 or jag:GJA_2998

5. Myo-Inositol-1(Or 4)-Monophosphatase, EC 3.1.3.25
   Inositol 3-phosphate + H2O → Phosphate + L-Inositol  (cytosol)
   Genes: pala:CO695_11155